Escherichia coli serotype O:1B/Salmonella enterica serotype O:42 O antigen biosynthesis in an organism or community that the file does not name
Subsystem of GCA_002959915.1 (dienerlab/2026_strain_course), a genome-scale metabolic model of an organism or community that the file does not name. It holds 4 reactions and 2 genes.

1. UDP-N-acetyl-D-glucosamine 2-epimerase, EC 5.1.3.14
   H2O + UDP-N-acetylglucosamine -> UDP + N-Acetyl-D-mannosamine  (cytosol)
   Genes: PPDE01000003_1_153

2. UDP-N-acetyl-D-glucosamine 2-epimerase, EC 5.1.3.14
   UDP-N-acetylglucosamine <-> UDP-N-acetyl-D-mannosamine  (cytosol)
   Genes: PPDE01000003_1_153

3. N-acetyl-D-mannosamine N-acetylmannosaminohydrolase, EC 5.1.3.14
   H2O + UDP-N-acetyl-D-mannosamine -> UDP + N-Acetyl-D-mannosamine  (cytosol)
   Genes: PPDE01000003_1_153

4. UDP-N-acetyl-D-glucosamine:undecaprenyl-phosphate N-acetyl-D-glucosamine phosphotransferase, EC 2.7.8.33
   UDP-N-acetylglucosamine + Undecaprenylphosphate <-> UMP + Undecaprenyl diphospho N-acetyl-glucosamine  (cytosol)
   Genes: PPDE01000003_1_152